SRR9220598.asm1 (Gibbons-Lab/2021_microbiome_course_data): Arginine and proline metabolism
Organism: an organism or community that the file does not name
58 reactions and 58 genes.
The model file names no subsystems; reactions are grouped by the subsystem or pathway that their identifiers have in BiGG, VMH, KEGG or MetaCyc, so a group may be only a fragment of its pathway.

reaction | equation | compartment | EC | gene rule | PMID
Acetylornithine deacetylase | N2-Acetyl-L-ornithine + H2O → Acetate + Ornithine | cytosol | 3.5.1.14, 3.5.1.16 | k141_129_24 or k141_78_192 | -
Ornithine carbamoyltransferase | Carbamoyl phosphate + Ornithine ⇌ L-Citrulline + H+ + Phosphate | cytosol | 2.1.3.3 | k141_124_43 | -
Argininosuccinate synthase | L-Aspartate + ATP + L-Citrulline → AMP + N(omega)-(L-Arginino)succinate + H+ + Diphosphate | cytosol | 6.3.4.5 | k141_129_27 or k141_48_87 | -
Argininosuccinate lyase | N(omega)-(L-Arginino)succinate ⇌ L-Arginine + Fumarate | cytosol | 4.3.2.1 | k141_129_27 or k141_48_87 | -
Arginine decarboxylase | L-Arginine + H+ → Agmatine + CO2 | cytosol | 4.1.1.19 | k141_24_110 or k141_39_180 | -
Agmatinase | Agmatine + H2O → Putrescine + Urea | cytosol | 3.5.3.11 | k141_39_178 | -
Putrescine Transaminase | 2-Oxoglutarate + Putrescine → 4-Aminobutanal + L-Glutamate | cytosol | 2.6.1.29, 2.6.1.82 | k141_155_28 or k141_89_82 | -
Aminobutyraldehyde dehydrogenase | 4-Aminobutanal + H2O + NAD+ → 4-Aminobutanoate + 2 H+ + NADH | cytosol | 1.2.1.-, 1.2.1.19, 1.2.1.3 | k141_109_13 or k141_139_49 or k141_45_292 or k141_50_57 or k141_78_154 or k141_78_210 | -
4-aminobutyrate transaminase | 4-Aminobutanoate + 2-Oxoglutarate → L-Glutamate + Succinic semialdehyde | cytosol | 2.6.1.19 | k141_155_28 or k141_45_294 or k141_78_156 | -
N-acetylglutamate synthase | Acetyl-CoA + L-Glutamate → N-Acetyl-L-glutamate + CoA + H+ | cytosol | 2.3.1.1 | k141_109_9 or k141_39_45 | -
Acetylglutamate kinase | N-Acetyl-L-glutamate + ATP → N-Acetyl-L-glutamyl 5-phosphate + ADP | cytosol | 2.7.2.8 | k141_129_26 | -
N-acetyl-g-glutamyl-phosphate reductase | N-Acetyl-L-glutamate 5-semialdehyde + NADP+ + Phosphate ⇌ N-Acetyl-L-glutamyl 5-phosphate + H+ + NADPH | cytosol | 1.2.1.38 | k141_129_25 | -
Acetylornithine transaminase | N2-Acetyl-L-ornithine + 2-Oxoglutarate ⇌ N-Acetyl-L-glutamate 5-semialdehyde + L-Glutamate | cytosol | 2.6.1.11 | k141_155_28 or k141_32_164 or k141_45_294 or k141_78_156 or k141_89_82 | -
N-acetylornithine deacetylase | N-Acetyl-L-glutamate 5-semialdehyde + H2O → Acetate + L-Glutamate 5-semialdehyde | cytosol | - | k141_129_24 | -
L-glutamate 5-semialdehyde dehydratase (spontaneous) | L-Glutamate 5-semialdehyde → 1-Pyrroline-5-carboxylate + H2O + H+ | cytosol | - | none (spontaneous) | -
1-pyrroline-5-carboxylate dehydrogenase | 1-Pyrroline-5-carboxylate + 2 H2O + NAD+ → L-Glutamate + H+ + NADH | cytosol | 1.2.1.88, 1.5.1.12 | k141_67_12 | -
Glutamate 5-kinase | ATP + L-Glutamate → ADP + L-Glutamate 5-phosphate | cytosol | 2.7.2.11 | k141_79_23 or k141_79_24 | -
Glutamate-5-semialdehyde dehydrogenase | L-Glutamate 5-phosphate + H+ + NADPH → L-Glutamate 5-semialdehyde + NADP+ + Phosphate | cytosol | 1.2.1.41 | k141_79_24 | -
Ornithine transaminase | 2-Oxoglutarate + Ornithine ⇌ L-Glutamate 5-semialdehyde + L-Glutamate | cytosol | 2.6.1.13 | k141_32_164 or k141_45_294 or k141_89_82 | -
2-keto-4-methylthiobutyrate transamination | 2-keto-4-methylthiobutyrate + L-Glutamate → 2-Oxoglutarate + L-Methionine | cytosol | 2.6.1.5, 2.6.1.57 | k141_24_50 | -
L erythro 4 Hydroxyglutamate2 oxoglutarate aminotransferase | 2-Oxoglutarate + L erythro 4 Hydroxyglutamate → 4 Hydroxy 2 oxoglutarate + L-Glutamate | cytosol | 2.6.1.23 | k141_109_18 or k141_140_35 or k141_161_104 or k141_161_433 or k141_24_50 or k141_45_167 or k141_67_96 | -
Succinylornithine transaminase | 2-Oxoglutarate + N2-Succinyl-L-ornithine → L-Glutamate + N2-Succinyl-L-glutamate 5-semialdehyde | cytosol | 2.6.1.81 | k141_32_164 or k141_45_294 | -
Succinylglutamic semialdehyde dehydrogenase | H2O + NAD+ + N2-Succinyl-L-glutamate 5-semialdehyde → 2 H+ + NADH + N2-Succinyl-L-glutamate | cytosol | 1.2.1.71 | k141_45_292 | -
Succinylglutamate desuccinylase | H2O + N2-Succinyl-L-glutamate → L-Glutamate + Succinate | cytosol | 3.5.1.96 | k141_45_290 | -
Glutamate 5 semialdehyde dehydrogenase | L-Glutamate 5-phosphate + H+ + NADH → L-Glutamate 5-semialdehyde + NAD+ + Phosphate | cytosol | 1.2.1.41 | k141_79_24 | -
Pyrroline-5-carboxylate reductase | 1-Pyrroline-5-carboxylate + 2 H+ + NADPH → NADP+ + L-Proline | cytosol | 1.5.1.2 | k141_139_118 | -
Proline dehydrogenase | FAD + L-Proline → 1-Pyrroline-5-carboxylate + FADH2 + H+ | cytosol | 1.5.-.-, 1.5.99.8 | k141_67_12 | -
Pyrroline-5-carboxylate reductase(nadh) | 1-Pyrroline-5-carboxylate + 2 H+ + NADH → NAD+ + L-Proline | cytosol | 1.5.1.2, 1.5.99.8 | k141_139_118 | -
Proline dehydrogenase (q8) | L-Proline + Ubiquinone-8 → 1-Pyrroline-5-carboxylate + H+ + Ubiquinol-8 | cytosol | - | k141_67_12 | -
PROR | L-Proline ⇌ D-Proline + H+ | cytosol | - | - | -
Succinate-semialdehyde dehydrogenase (NAD) | H2O + NAD+ + Succinic semialdehyde → 2 H+ + NADH + Succinate | cytosol | 1.2.1.16, 1.2.1.24 | k141_155_29 or k141_45_34 or k141_78_22 or k141_89_132 | -
Succinate-semialdehyde dehydrogenase (NADP) | H2O + NADP+ + Succinic semialdehyde → 2 H+ + NADPH + Succinate | cytosol | 1.2.1.16, 1.2.1.79 | k141_106_42 or k141_155_29 or k141_45_34 or k141_78_22 | -
Spermidine synthase | S-Adenosylmethioninamine + Putrescine → 5-Methylthioadenosine + H+ + Spermidine | cytosol | 2.5.1.16 | k141_88_4 | -
Methylthioadenosine nucleosidase | 5-Methylthioadenosine + H2O → 5-Methylthio-D-ribose + Adenine | cytosol | 3.2.2.16, 3.2.2.9 | k141_90_36 | -
5-methylthioribose kinase | 5-Methylthio-D-ribose + ATP → 5-Methylthio-5-deoxy-D-ribose 1-phosphate + ADP + H+ | cytosol | 2.7.1.100 | k141_124_115 | -
5-methylthioribose-1-phosphate isomerase | 5-Methylthio-5-deoxy-D-ribose 1-phosphate ⇌ 5-Methylthio-5-deoxy-D-ribulose 1-phosphate | cytosol | 5.3.1.23 | k141_124_115 or k141_124_116 | -
5-Methylthio-5-deoxy-D-ribulose 1-phosphate dehydratase | 5-Methylthio-5-deoxy-D-ribulose 1-phosphate → 2,3-diketo-5-methylthio-1-phosphopentane + H2O | cytosol | 4.2.1.109 | - | -
Glutathionylspermidine synthetase | ATP + Reduced glutathione + Spermidine → ADP + Glutathionylspermidine + H+ + Phosphate | cytosol | 6.3.1.8, 6.3.1.9 | k141_35_2 | -
Glutathionylspermidine amidase | Glutathionylspermidine + H2O → Reduced glutathione + Spermidine | cytosol | 3.5.1.-, 3.5.1.78 | k141_35_2 | -
Arginine racemase | L-Arginine ⇌ D-Arginine | cytosol | - | k141_24_49 | -
Arginine succinyltransferase | L-Arginine + Succinyl-CoA → CoA + H+ + N2-Succinyl-L-arginine | cytosol | 2.3.1.109 | k141_45_293 | -
Succinylarginine dihydrolase | 2 H2O + 2 H+ + N2-Succinyl-L-arginine → CO2 + 2 Ammonium + N2-Succinyl-L-ornithine | cytosol | 3.5.3.23 | k141_45_291 | -
Ornithine carbamoyltransferase  catabolic | L-Citrulline + H+ + Phosphate → Carbamoyl phosphate + Ornithine | cytosol | - | k141_124_43 | -
Ornithine Decarboxylase | H+ + Ornithine → CO2 + Putrescine | cytosol | 4.1.1.17 | k141_140_114 or k141_35_39 | -
Adenosylmethionine decarboxylase | S-Adenosyl-L-methionine + H+ → S-Adenosylmethioninamine + CO2 | cytosol | 4.1.1.50 | k141_88_5 | -
Aminopeptidase (pro-gly) | H2O + L-Prolinylglycine → Glycine + L-Proline | cytosol | - | k141_106_117 or k141_124_49 or k141_67_92 or k141_79_18 | -
Arginine decarboxylase | L-Arginine + H+ → Agmatine + CO2 | periplasm | 4.1.1.19 | k141_39_180 | -
Carbamoyl-phosphate synthase (glutamine-hydrolysing) | 2 ATP + L-Glutamine + H2O + Bicarbonate → 2 ADP + Carbamoyl phosphate + L-Glutamate + 2 H+ + Phosphate | cytosol | 6.3.5.5 | k141_124_36 or k141_88_87 or k141_88_88 or (k141_88_87 and k141_88_88) | -
Oxoarginine decarboxylase | 2-Oxoarginine + H+ → CO2 + 4-Guanidinobutanal | cytosol | 4.1.1.75 | - | -
4 Guanidinobutanoate | 4-Guanidinobutanal + H2O + NAD+ → 4 Guanidinobutanoate + 2 H+ + NADH | cytosol | 1.2.1.54 | k141_78_154 | -
4-Guanidinobutanoate amidinohydrolase | 4 Guanidinobutanoate + H2O → 4-Aminobutanoate + Urea | cytosol | 3.5.3.7 | k141_39_178 | -
L hydroxyproline reductase  NAD | L 1 Pyrroline 3 hydroxy 5 carboxylate + 2 H+ + NADH → Trans 4 Hydroxy L proline + NAD+ | cytosol | 1.5.1.12, 1.5.1.2 | k141_139_118 | -
L hydroxyproline reductase  NADP | L 1 Pyrroline 3 hydroxy 5 carboxylate + 2 H+ + NADPH ⇌ Trans 4 Hydroxy L proline + NADP+ | cytosol | 1.5.1.12, 1.5.1.2 | k141_139_118 | -
Trans-4-Hydroxy-L-proline:NAD+ 5-oxidoreductase Arginine and proline metabolism EC:1.5.1.2 | Trans 4 Hydroxy L proline + NAD+ ⇌ L 1 Pyrroline 3 hydroxy 5 carboxylate + 2 H+ + NADH | cytosol | 1.5.1.12, 1.5.1.2 | k141_67_12 | -
L-1-pyrroline-3-hydroxy-5-carboxylate dehydrogenase | L 1 Pyrroline 3 hydroxy 5 carboxylate + 2 H2O + NAD+ → L erythro 4 Hydroxyglutamate + H+ + NADH | cytosol | 1.2.1.88, 1.5.1.12 | k141_67_12 | -
PY5CCR | L 1 Pyrroline 3 hydroxy 5 carboxylate + NADH + 2 H+ → Trans 4 Hydroxy L proline + NAD+ | cytosol | - | k141_139_118 | -
PY5CCR2 | L 1 Pyrroline 3 hydroxy 5 carboxylate + NADPH + 2 H+ → Trans 4 Hydroxy L proline + NADP+ | cytosol | - | k141_139_118 | -
PY5CDHE | L 1 Pyrroline 3 hydroxy 5 carboxylate + 2 H2O + NADP+ → L erythro 4 Hydroxyglutamate + H+ + NADPH | cytosol | - | k141_67_12 | -